One subsystem of AGORA2 Campylobacter coli LMG 9854, a genome-scale metabolic model of Campylobacter coli LMG 9854, version 2.01: 18 reactions and 3 genes.

1. Hydrolysis of L-alanyl-L-aspartate, EC 3.4.11.23
   L-alanyl-L-aspartate + Water <=> L-alanine + L-aspartate  (cytosol)
   Genes: CCO75_RS06965 or CCO75_RS06355 or CCO75_RS06425

2. Hydrolysis of L-alanyl-L-glutamine, EC 3.4.11.23
   L-alanyl-L-glutamine + Water <=> L-alanine + L-glutamine  (cytosol)
   Genes: CCO75_RS06965 or CCO75_RS06355 or CCO75_RS06425

3. Hydrolysis of L-alanyl-L-glutamate, EC 3.4.11.23
   L-alanyl-L-glutamate + Water <=> L-alanine + L-glutamate  (cytosol)
   Genes: CCO75_RS06965 or CCO75_RS06355 or CCO75_RS06425

4. Hydrolysis of L-alanylglycine, EC 3.4.11.23
   L-alanylglycine + Water <=> L-alanine + Glycine  (cytosol)
   Genes: CCO75_RS06965 or CCO75_RS06355 or CCO75_RS06425

5. Hydrolysis of L-alanyl-L-histidine, EC 3.4.11.23
   L-alanyl-L-histidine + Water <=> L-alanine + L-histidine  (cytosol)
   Genes: CCO75_RS06965 or CCO75_RS06355 or CCO75_RS06425

6. Hydrolysis of L-alanyl-L-leucine, EC 3.4.11.23
   L-alanyl-L-leucine + Water <=> L-alanine + L-leucine  (cytosol)
   Genes: CCO75_RS06965 or CCO75_RS06355 or CCO75_RS06425

7. Hydrolysis of L-alanyl-L-threonine, EC 3.4.11.23
   L-alanyl-L-threonine + Water <=> L-alanine + L-threonine  (cytosol)
   Genes: CCO75_RS06965 or CCO75_RS06355 or CCO75_RS06425

8. Hydrolysis of L-methionyl-L-alanine, EC 3.4.11.23
   Water + L-methionyl-L-alanine <=> L-alanine + L-methionine  (cytosol)
   Genes: CCO75_RS06965 or CCO75_RS06355 or CCO75_RS06425

9. Hydrolysis of Glycyl-L-methionine, EC 3.4.11.23
   Glycyl-L-methionine + Water <=> Glycine + L-methionine  (cytosol)
   Genes: CCO75_RS06965 or CCO75_RS06355 or CCO75_RS06425

10. Hydrolysis of Glycyl-L-asparagine, EC 3.4.11.23
   Glycyl-L-asparagine + Water <=> L-asparagine + Glycine  (cytosol)
   Genes: CCO75_RS06965 or CCO75_RS06355 or CCO75_RS06425

11. Hydrolysis of Glycyl-L-aspartate, EC 3.4.11.23
   Glycyl-L-aspartate + Water <=> L-aspartate + Glycine  (cytosol)
   Genes: CCO75_RS06965 or CCO75_RS06355 or CCO75_RS06425

12. Hydrolysis of Glycyl-L-glutamine, EC 3.4.11.23
   Glycyl-L-glutamine + Water <=> L-glutamine + Glycine  (cytosol)
   Genes: CCO75_RS06965 or CCO75_RS06355 or CCO75_RS06425

13. Hydrolysis of Glycyl-L-glutamate, EC 3.4.11.23
   Glycyl-L-glutamate + Water <=> L-glutamate + Glycine  (cytosol)
   Genes: CCO75_RS06965 or CCO75_RS06355 or CCO75_RS06425

14. Hydrolysis of Glycylleucine, EC 3.4.11.2
   Glycylleucine + Water <=> Glycine + L-leucine  (cytosol)
   Genes: CCO75_RS06965 or CCO75_RS06355 or CCO75_RS06425

15. Hydrolysis of Glycylphenylalanine, EC 3.4.11.2
   Glycylphenylalanine + Water <=> Glycine + L-phenylalanine  (cytosol)
   Genes: CCO75_RS06965 or CCO75_RS06355 or CCO75_RS06425

16. Hydrolysis of Prolylglycine, EC 3.4.13.18
   Glycylproline + Water <=> Glycine + L-proline  (cytosol)
   Genes: CCO75_RS06965 or CCO75_RS06355 or CCO75_RS06425

17. Hydrolysis of Glycyl-L-tyrosine, EC 3.4.11.23
   Glycyl-L-tyrosine + Water <=> Glycine + L-tyrosine  (cytosol)
   Genes: CCO75_RS06965 or CCO75_RS06355 or CCO75_RS06425

18. Gly-Cys aminopeptidase
   Gly-Cys + Water => L-cysteine + Glycine  (cytosol)
   Genes: CCO75_RS06965 or CCO75_RS06355 or CCO75_RS06425

Subsystem: Peptide metabolism